Base excision repair - Brucella suis bv. 2 PT09143
KEGG pathway bsup03410
Organism: Brucella suis bv. 2 PT09143 (Prokaryotes > Bacteria > Alphaproteobacteria > Brucella)
Genes are placed on KEGG's reference pathway by orthology. The organism may not use every step.
Class: Genetic Information Processing > Replication and repair

## Genes
- BSPT1_I0165: Endonuclease III [K10773; EC 3.2.2.-, 4.2.99.18]
- BSPT1_I1225: A/G-specific adenine glycosylase [K03575; EC 3.2.2.31]
- BSPT1_I1999: Formamidopyrimidine-DNA glycosylase [K10563; EC 3.2.2.23, 4.2.99.18]
- BSPT1_II1084: DNA-3-methyladenine glycosylase II [K01247; EC 3.2.2.21]
- tag (BSPT1_II0147): DNA-3-methyladenine glycosylase [K01246; EC 3.2.2.20]
- BSPT1_I1070: Uracil-DNA glycosylase, family 5 [K21929; EC 3.2.2.27]
- BSPT1_I1096: Uracil-DNA glycosylase, family 4 [K21929; EC 3.2.2.27]
- BSPT1_I0847: Exodeoxyribonuclease III [K01142; EC 3.1.11.2]
- BSPT1_I1820: Exodeoxyribonuclease III [K01142; EC 3.1.11.2]
- polA (BSPT1_I0122): DNA polymerase I [K02335; EC 2.7.7.7]
- BSPT1_I0435: Single-stranded-DNA-specific exonuclease RecJ [K07462; EC 3.1.-.-]
- ligA (BSPT1_I1452): DNA ligase [K01972; EC 6.5.1.2]
